D-Alanine metabolism in Campylobacter jejuni subsp. jejuni
Subsystem of 32022.895 (emmamglass/Bacterial_Pathogens_GENRE_Database), a genome-scale metabolic model of Campylobacter jejuni subsp. jejuni. It holds 3 reactions and 4 genes.
The model file names no subsystems; reactions are grouped by the subsystem or pathway that their identifiers have in BiGG, VMH, KEGG or MetaCyc, so a group may be only a fragment of its pathway.
Identifiers like cjer:H730_05405 are KEGG genes, often of other species, which seem to stand in for this genome's matching genes.

- L-Alanine ⇌ D-Alanine in the cytosol. ALAR (EC 5.1.1.1), encoded by cjer:H730_05405.
- D-Alanine + (Ribitol phosphate)n + ATP ⇌ O-D-Alanyl-poly(ribitol phosphate) + PPi + AMP + H+ in the cytosol. D-Alanine:poly(ribitol phosphate) ligase (AMP-forming) (EC 6.1.1.13), encoded by cff:CFF8240_1464 or ccc:G157_02290.
- ATP + 2 D-Alanine → ADP + Phosphate + H+ + Ala-Ala in the cytosol. ALAALAr (EC 6.3.2.4), encoded by cjer:H730_04885.

Genes: cff:CFF8240_1464, ccc:G157_02290, cjer:H730_05405, cjer:H730_04885